One subsystem of AGORA2 Escherichia coli HM65, a genome-scale metabolic model of Escherichia coli HM65, version 2.01: 25 reactions and 46 genes.

1. aconitase (half-reaction A, Citrate hydro-lyase), EC 4.2.1.3
   Citrate <=> cis-Aconitate + H2O  (cytosol)
   Genes: HM65_RS11625 or (HM65_RS13745 and HM65_RS13745)

2. aconitase (half-reaction B, Isocitrate hydro-lyase), EC 4.2.1.3
   cis-Aconitate + H2O <=> Isocitrate  (cytosol)
   Genes: HM65_RS11625 or (HM65_RS13745 and HM65_RS13745)

3. isocitrate dehydrogenase NAD irreversible
   Isocitrate + NAD+ => 2-Oxoglutarate + CO2 + NADH  (cytosol)

4. isocitrate dehydrogenase (NADP), EC 1.1.1.42
   Isocitrate + NADP+ <=> 2-Oxoglutarate + CO2 + NADPH  (cytosol)

5. 2-oxoglutarate dehydrogenase, EC 1.2.4.2
   2-Oxoglutarate + H+ + Thiamine diphosphate => 3-Carboxy-1-hydroxypropyl-ThPP + CO2  (cytosol)
   Genes: HM65_RS17940 or HM65_RS04435 or WP_001350406.1

6. 3-Carboxy-1-hydroxypropyl-ThPP:lipoamide, EC 1.2.4.2
   3-Carboxy-1-hydroxypropyl-ThPP + lipoamide <=> S-Succinyldihydrolipoamide + Thiamine diphosphate  (cytosol)
   Genes: HM65_RS04435 or WP_001350406.1 or HM65_RS17940

7. Isocitrate lyase, EC 4.1.3.1
   Isocitrate => glyoxylate + Succinate  (cytosol)
   Genes: HM65_RS18180 or WP_000857856.1

8. succinate dehydrogenase, EC 1.3.5.2
   FAD + Succinate <=> FADH2 + Fumarate  (cytosol)
   Genes: HM65_RS04460 or HM65_RS04455 or ((HM65_RS04445 or HM65_RS17340) and (HM65_RS17335 or HM65_RS04450 or WP_000775540.1 or HM65_RS17080) and unknown gene) or (HM65_RS17350 or WP_000609663.1) or WP_001192980.1 or (HM65_RS17345 or WP_000208754.1)

9. fumarate reductase, EC 1.3.99.1
   Fumarate + Menaquinol 8 => Menaquinone 8 + Succinate  (cytosol)
   Genes: (HM65_RS17335 or HM65_RS04450 or HM65_RS17080 or WP_000775540.1) or (HM65_RS04455 and HM65_RS04460 and WP_001192980.1 and (HM65_RS17345 or WP_000208754.1) and unknown gene and (WP_000609663.1 or HM65_RS17350)) or ((HM65_RS17340 or HM65_RS04445) and (WP_000775540.1 or HM65_RS17080 or HM65_RS17335 or HM65_RS04450))

10. Malate dehydrogenase (menaquinone 8 as acceptor), EC 1.1.5.4
   L-malate + Menaquinone 8 => Menaquinol 8 + Oxaloacetate  (cytosol)
   Genes: WP_000758048.1 or HM65_RS06940

11. Malate Dehydrogenase, EC 1.1.1.299, 1.1.1.37
   L-malate + NAD+ <=> H+ + NADH + Oxaloacetate  (cytosol)
   Genes: (WP_001295272.1 or HM65_RS08895 or HM65_RS07810) or (HM65_RS07810 or WP_001295272.1 or HM65_RS08895)

12. ITP oxaloacetate carboxy lyase adding ITP phosphoenolpyruvate forming, irreversible
   ITP(3-) + Oxaloacetate => CO2 + IDP(3-) + Phosphoenolpyruvate  (cytosol)
   Genes: HM65_RS10145

13. Oxaloacetate synthase, reversible, EC 2.3.3.1, 2.3.3.3, 4.1.3.7
   Citrate + CoA + H+ <=> Acetyl-CoA + H2O + Oxaloacetate  (cytosol)
   Genes: HM65_RS04470 or (HM65_RS11380 or WP_000082846.1)

14. phosphoenolpyruvate carboxykinase, EC 4.1.1.49
   ATP + Oxaloacetate => ADP + CO2 + Phosphoenolpyruvate  (cytosol)
   Genes: HM65_RS20210

15. succinate dehydrogenase (irreversible), EC 1.3.5.2
   Ubiquinone-8 + Succinate => Fumarate + Ubiquinol-8  (cytosol)
   Genes: (WP_000775540.1 or HM65_RS17080 or HM65_RS04450 or HM65_RS17335) or ((WP_000208754.1 or HM65_RS17345) and WP_001192980.1 and HM65_RS04460 and HM65_RS04455 and (HM65_RS17350 or WP_000609663.1) and unknown gene) or ((HM65_RS17080 or WP_000775540.1 or HM65_RS04450 or HM65_RS17335) and (HM65_RS04445 or HM65_RS17340))

16. fumarate reductase, EC 1.3.99.1
   2-Demethylmenaquinol 8 + Fumarate => 2-Demethylmenaquinone 8 + Succinate  (cytosol)
   Genes: (WP_000775540.1 or HM65_RS17080 or HM65_RS17335 or HM65_RS04450) or (unknown gene and (WP_000609663.1 or HM65_RS17350) and HM65_RS04460 and HM65_RS04455 and (WP_000208754.1 or HM65_RS17345) and WP_001192980.1) or ((HM65_RS17340 or HM65_RS04445) and (HM65_RS04450 or HM65_RS17335 or HM65_RS17080 or WP_000775540.1))

17. succinyl-CoA synthetase (ADP-forming), EC 6.2.1.5
   ATP + CoA + Succinate <=> ADP + phosphate + Succinyl-CoA  (cytosol)
   Genes: (HM65_RS04420 or HM65_RS17920) and (HM65_RS04425 or HM65_RS17925)

18. succinyl-CoA:enzyme N6-(dihydrolipoyl)lysine S-succinyltransferase, irreversible
   dihydrolipoamide + Succinyl-CoA => S-Succinyldihydrolipoamide + CoA  (cytosol)
   Genes: HM65_RS17935 or HM65_RS04430

19. fumarate reductase, EC 1.3.99.1
   Fumarate + Ubiquinol-8 => Ubiquinone-8 + Succinate  (cytosol)

20. Fumarase, EC 4.2.1.2
   Fumarate + H2O <=> L-malate  (cytosol)
   Genes: (HM65_RS00580 or WP_000066639.1) or HM65_RS17515 or HM65_RS00575 or WP_000066700.1

21. (S)-Malate:FAD oxidoreductase, irreversible
   FAD + L-malate => FADH2 + Oxaloacetate  (cytosol)
   Genes: WP_000758048.1 or HM65_RS06940

22. Malate dehydrogenase (ubiquinone 8 as acceptor), EC 1.1.5.4
   L-malate + Ubiquinone-8 => Oxaloacetate + Ubiquinol-8  (cytosol)
   Genes: WP_000758048.1 or HM65_RS06940

23. malic enzyme (NAD), EC 1.1.1.38
   L-malate + NAD+ => CO2 + NADH + Pyruvate  (cytosol)
   Genes: HM65_RS23240 or WP_000433464.1

24. Citrate Lyase, EC 4.1.3.6
   Citrate => Acetate + Oxaloacetate  (cytosol)
   Genes: HM65_RS04935 or HM65_RS04940 or HM65_RS04930

25. succinate dehyrdogenase, EC 1.3.99.1
   FADH2 + Ubiquinone-8 <=> FAD + Ubiquinol-8  (cytosol)
   Genes: ((HM65_RS04450 or HM65_RS17335 or WP_000775540.1 or HM65_RS17080) and (HM65_RS04445 or HM65_RS17340)) or HM65_RS04460 or HM65_RS04455

Subsystem: Citric acid cycle